Transport, Outer Membrane Porin in an organism or community that the file does not name
Subsystem of 947_or_mb1_mdr_rdr_dp_mb2_lib_bz_fix (JorgeAEP/JorgeEspejel_MasterThesis), a genome-scale metabolic model of an organism or community that the file does not name. It holds 95 reactions and 5 genes.
The model file names no subsystems; reactions are grouped by the subsystem or pathway that their identifiers have in BiGG, VMH, KEGG or MetaCyc, so a group may be only a fragment of its pathway.

- (S)-Propane-1,2-diol [extracellular space] ⇌ (S)-Propane-1,2-diol [periplasm]. (S)-Propane-1,2-diol transport via diffusion (extracellular to periplasm), no gene assigned.
- 3 AMP [extracellular space] ⇌ 3 AMP [periplasm]. 3AMP transport via diffusion (extracellular to periplasm), no gene assigned.
- 3 CMP [extracellular space] ⇌ 3 CMP [periplasm]. 3CMP transport via diffusion (extracellular to periplasm), no gene assigned.
- Guanosine 3 phosphate [extracellular space] ⇌ Guanosine 3 phosphate [periplasm]. 3GMP transport via diffusion (extracellular to periplasm), no gene assigned.
- L-alanine-D-glutamate-meso-2,6-diaminoheptanedioate-D-alanine [extracellular space] ⇌ L-alanine-D-glutamate-meso-2,6-diaminoheptanedioate-D-alanine [periplasm]. LalaDgluMdapDala (pentapeptide) transport via diffusion (extracellular to periplasm), no gene assigned.
- N-Acetyl-D-glucosamine [extracellular space] ⇌ N-Acetyl-D-glucosamine [periplasm]. N-Acetyl-D-glucosamine transport via diffusion (extracellular to periplasm), no gene assigned.
- Acetate [extracellular space] ⇌ Acetate [periplasm]. Acetate transport via diffusion (extracellular to periplasm), encoded by BCAAOG_00743 or BCAAOG_01344.
- Agmatine [extracellular space] ⇌ Agmatine [periplasm]. Agmatine transport via diffusion (extracellular to periplasm), no gene assigned.
- 2-Oxoglutarate [extracellular space] ⇌ 2-Oxoglutarate [periplasm]. Alpha-ketoglutarate transport via diffusion (extracellular to periplasm), no gene assigned.
- D-Alanyl-D-alanine [extracellular space] ⇌ D-Alanyl-D-alanine [periplasm]. D-alanyl-D-alanine (DalaDala) transport via diffusion (extracellular to periplasm), no gene assigned.
- L-Arginine [extracellular space] ⇌ L-Arginine [periplasm]. L-arginine transport via diffusion (extracellular to periplasm), no gene assigned.
- Butanesulfonate [extracellular space] ⇌ Butanesulfonate [periplasm]. Butanesulfonate transport via diffusion (extracellular to periplasm), encoded by BCAAOG_00743 or BCAAOG_01344.
- Butyrate (n-C4:0) [extracellular space] ⇌ Butyrate (n-C4:0) [periplasm]. Butyrate transport via diffusion (extracellular to periplasm), encoded by BCAAOG_00743 or BCAAOG_01344.
- Calcium [extracellular space] ⇌ Calcium [periplasm]. Calcium (Ca+2) transport via diffusion (extracellular to periplasm) (EC 3.6.3.8), encoded by BCAAOG_00743 or BCAAOG_01344.
- Cadmium [extracellular space] ⇌ Cadmium [periplasm]. Cadmium (Cd+2) transport via diffusion (extracellular to periplasm), encoded by BCAAOG_00743 or BCAAOG_01344.
- Cys Gly [extracellular space] ⇌ Cys Gly [periplasm]. L-Cysteinylglycine transport via diffusion (extracellular to periplasm), no gene assigned.
- Choline [extracellular space] ⇌ Choline [periplasm]. Choline transport via diffusion (extracellular to periplasm), no gene assigned.
- Cellobiose [extracellular space] ⇌ Cellobiose [periplasm]. Cellobiose transport transport via diffusion extracellular to periplasm, no gene assigned.
- Chloride [extracellular space] ⇌ Chloride [periplasm]. Chloride (Cl-1) transport via diffusion (extracellular to periplasm), encoded by BCAAOG_00743 or BCAAOG_01344.
- Chloramphenicol [extracellular space] ⇌ Chloramphenicol [periplasm]. Chloramphenicol transport via diffusion (extracellular to periplasm), no gene assigned.
- CO2 [extracellular space] ⇌ CO2 [periplasm]. CO2 transport via diffusion (extracellular to periplasm), encoded by BCAAOG_00743 or BCAAOG_01344 (can also be spontaneous).
- Co2+ [extracellular space] ⇌ Co2+ [periplasm]. Cobalt (Co+2) transport via diffusion (extracellular to periplasm), encoded by BCAAOG_00743 or BCAAOG_01344.
- Copper [extracellular space] ⇌ Copper [periplasm]. Copper (Cu+2) transport via diffusion (extracellular to periplasm), encoded by BCAAOG_00743 or BCAAOG_01344.
- Hydrogen cyanide [extracellular space] ⇌ Hydrogen cyanide [periplasm]. Cyanide transport via diffusion (extracellular to periplasm), no gene assigned.
- L-Cysteine [extracellular space] ⇌ L-Cysteine [periplasm]. L-cysteine transport via diffusion (extracellular to periplasm), no gene assigned.
- Cytidine [extracellular space] ⇌ Cytidine [periplasm]. Cytidine transport via diffusion (extracellular to periplasm), no gene assigned.
- D-Alanine [extracellular space] ⇌ D-Alanine [periplasm]. D-Alanine transport via diffusion (extracellular to periplasm), no gene assigned.
- 1,5-Diaminopentane [extracellular space] ⇌ 1,5-Diaminopentane [periplasm]. 1,5-Diaminopentane transport via diffusion (extracellular to periplasm), no gene assigned.
- Decanoate (n-C10:0) [extracellular space] ⇌ Decanoate (n-C10:0) [periplasm]. Decanoate transport via diffusion (extracellular to periplasm), no gene assigned.
- Ethanol [extracellular space] ⇌ Ethanol [periplasm]. Ethanol transport via diffusion (extracellular to periplasm), encoded by BCAAOG_00743 or BCAAOG_01344.
- Fe2+ [extracellular space] ⇌ Fe2+ [periplasm]. Iron (II) transport via diffusion (extracellular to periplasm), encoded by BCAAOG_00447 or BCAAOG_00743 or BCAAOG_01344.
- Iron (Fe3+) [extracellular space] ⇌ Iron (Fe3+) [periplasm]. Iron (III) transport via diffusion (extracellular to periplasm), encoded by BCAAOG_00743 or BCAAOG_01344.
- Formate [extracellular space] ⇌ Formate [periplasm]. Formate transport via diffusion (extracellular to periplasm), encoded by BCAAOG_00743 or BCAAOG_01344.
- D-Fructose [extracellular space] ⇌ D-Fructose [periplasm]. D-fructose transport via diffusion (extracellular to periplasm), encoded by BCAAOG_03437.
- D-Glucose 1-phosphate [extracellular space] ⇌ D-Glucose 1-phosphate [periplasm]. D-glucose 1-phosphate transport via diffusion, no gene assigned.
- Sn-Glycero-3-phosphocholine [extracellular space] ⇌ Sn-Glycero-3-phosphocholine [periplasm]. Glycero-3-phosphocholine transport via diffusion (extracellular to periplasm), no gene assigned.
- D-Galactarate [extracellular space] ⇌ D-Galactarate [periplasm]. D-galactarte transport via diffusion (extracellular to periplasm), no gene assigned.
- D-Galacturonate [extracellular space] ⇌ D-Galacturonate [periplasm]. D-galacturonate transport via diffusion (extracellular to periplasm), encoded by BCAAOG_00743 or BCAAOG_01344.
- D-Galactose [extracellular space] ⇌ D-Galactose [periplasm]. D-galactose transport via diffusion (extracellular to periplasm), no gene assigned.
- D-Glucarate [extracellular space] ⇌ D-Glucarate [periplasm]. D-glucarate transport via diffusion (extracellular to periplasm), no gene assigned.
- D-Glucuronate [extracellular space] ⇌ D-Glucuronate [periplasm]. D-glucuronat transport via diffusion (extracellular to periplasm), encoded by BCAAOG_00743 or BCAAOG_01344.
- D-Glucose [extracellular space] ⇌ D-Glucose [periplasm]. Glucose transport via diffusion (extracellular to periplasm), encoded by BCAAOG_03437.
- L-Glutamate [extracellular space] ⇌ L-Glutamate [periplasm]. L-glutamate transport via diffusion (extracellular to periplasm), no gene assigned.
- Glycerol 2-phosphate [extracellular space] ⇌ Glycerol 2-phosphate [periplasm]. Glycerol-2-phosphate transport via diffusion (extracellular to periplasm), no gene assigned.
- Glycerol [extracellular space] ⇌ Glycerol [periplasm]. Glycerol transport via diffusion (extracellular to periplasm), encoded by BCAAOG_00743 or BCAAOG_01344 or BCAAOG_03437.
- Guanosine [extracellular space] ⇌ Guanosine [periplasm]. Guanosine transport via diffusion (extracellular to periplasm), no gene assigned.
- H2O [extracellular space] ⇌ H2O [periplasm]. H2O transport via diffusion (extracellular to periplasm), encoded by BCAAOG_00743 or BCAAOG_01344 or BCAAOG_01487 (can also be spontaneous).
- Hydrogen [extracellular space] ⇌ Hydrogen [periplasm]. Hydrogen transport via diffusion (extracellular to periplasm), encoded by BCAAOG_00743 or BCAAOG_01344.
- L-Homoserine [extracellular space] ⇌ L-Homoserine [periplasm]. L-homoserine transport via diffusion (extracellular to periplasm), no gene assigned.
- Hexanoate (n-C6:0) [extracellular space] ⇌ Hexanoate (n-C6:0) [periplasm]. Hexanoate transport via diffusion (extracellular to periplasm), no gene assigned.
- Hypoxanthine [extracellular space] ⇌ Hypoxanthine [periplasm]. Hypoxanthine transport via diffusion (extracellular to periplasm), encoded by BCAAOG_00743 or BCAAOG_01344.
- H+ [extracellular space] ⇌ H+ [periplasm]. Proton transport via diffusion (extracellular to periplasm), encoded by BCAAOG_00743 or BCAAOG_01344.
- L-Isoleucine [extracellular space] ⇌ L-Isoleucine [periplasm]. L-isoleucine transport via diffusion (extracellular to periplasm), encoded by BCAAOG_00743 or BCAAOG_01344.
- Indole [extracellular space] ⇌ Indole [periplasm]. Indole transport via diffusion (extracellular to periplasm), no gene assigned.
- Potassium [extracellular space] ⇌ Potassium [periplasm]. Potassium transport via diffusion (extracellular to periplasm), encoded by BCAAOG_00743 or BCAAOG_01344.
- L-alanine-D-glutamate [extracellular space] ⇌ L-alanine-D-glutamate [periplasm]. L-alanyl-D-glutamate transport via diffusion (extracellular to periplasm), no gene assigned.
- L-alanine-L-glutamate [extracellular space] ⇌ L-alanine-L-glutamate [periplasm]. L-alanyl-L-glutamate transport via diffusion (extracellular to periplasm), no gene assigned.
- L-Leucine [extracellular space] ⇌ L-Leucine [periplasm]. L-leucine transport via diffusion (extracellular to periplasm), encoded by BCAAOG_00743 or BCAAOG_01344.
- L-Lysine [extracellular space] ⇌ L-Lysine [periplasm]. L-lysine transport via diffusion (extracellular to periplasm), encoded by BCAAOG_00743 or BCAAOG_01344.
- Methanol [extracellular space] ⇌ Methanol [periplasm]. Methanol transport via diffusion (extracellular to periplasm), encoded by BCAAOG_00743 or BCAAOG_01344 (can also be spontaneous).
- L-Methionine [extracellular space] ⇌ L-Methionine [periplasm]. L-methionine transport via diffusion (extracellular to periplasm), no gene assigned.
- Magnesium [extracellular space] ⇌ Magnesium [periplasm]. Magnesium (Mg+2) transport via diffusion (extracellular to periplasm), encoded by BCAAOG_00743 or BCAAOG_01344.
- Manganese [extracellular space] ⇌ Manganese [periplasm]. Manganese (Mn+2) transport via diffusion (extracellular to periplasm), encoded by BCAAOG_00743 or BCAAOG_01344.
- Molybdate [extracellular space] ⇌ Molybdate [periplasm]. Molybdate transport via diffusion (extracellular to periplasm), encoded by BCAAOG_00743 or BCAAOG_01344.
- Methanesulfonate [extracellular space] ⇌ Methanesulfonate [periplasm]. Methanesulfonate transport via diffusion (extracellular to periplasm), encoded by BCAAOG_00743 or BCAAOG_01344.
- Nicotinate [extracellular space] ⇌ Nicotinate [periplasm]. Nicotinic acid transport via diffusion (extracellular to periplasm), no gene assigned.
- Sodium [extracellular space] ⇌ Sodium [periplasm]. Sodium transport via diffusion (extracellular to periplasm), encoded by BCAAOG_00743 or BCAAOG_01344.
- Ammonium [extracellular space] ⇌ Ammonium [periplasm]. Ammonia transport via diffusion (extracellular to periplasm), encoded by BCAAOG_00743 or BCAAOG_01344 (can also be spontaneous).
- Nickel [extracellular space] ⇌ Nickel [periplasm]. Nickel transport via diffusion (extracellular to periplasm), encoded by BCAAOG_00743 or BCAAOG_01344.
- Nitrite [extracellular space] ⇌ Nitrite [periplasm]. Nitrite transport via diffusion (extracellular to periplasm), encoded by BCAAOG_00743 or BCAAOG_01344.
- Nitrate [extracellular space] ⇌ Nitrate [periplasm]. Nitrate transport via diffusion (extracellular to periplasm), encoded by BCAAOG_00743 or BCAAOG_01344.
- O2 [extracellular space] ⇌ O2 [periplasm]. Oxygen transport via diffusion (extracellular to periplasm), spontaneous (no gene).
- Octanoate (n-C8:0) [extracellular space] ⇌ Octanoate (n-C8:0) [periplasm]. Octanoate transport via diffusion (extracellular to periplasm), no gene assigned.
- Ornithine [extracellular space] ⇌ Ornithine [periplasm]. Ornithine transport via diffusion (extracellular to periplasm), no gene assigned.
- Phosphate [extracellular space] ⇌ Phosphate [periplasm]. Phosphate transport via diffusion (extracellular to periplasm), encoded by BCAAOG_00743 or BCAAOG_01344.
- (R)-Pantothenate [extracellular space] ⇌ (R)-Pantothenate [periplasm]. Pantothenate transport via diffusion (extracellular to periplasm), no gene assigned.
- Propanal [extracellular space] ⇌ Propanal [periplasm]. Propanal transport via diffusion (extracellular to periplasm), no gene assigned.
- Propionate (n-C3:0) [extracellular space] ⇌ Propionate (n-C3:0) [periplasm]. Propionate transport via diffusion, encoded by BCAAOG_00743 or BCAAOG_01344.
- L-Prolinylglycine [extracellular space] ⇌ L-Prolinylglycine [periplasm]. L-Prolinylglycine transport via diffusion (extracellular to periplasm), no gene assigned.
- L-Proline [extracellular space] ⇌ L-Proline [periplasm]. L-proline transport via diffusion (extracellular to periplasm), no gene assigned.
- Pyruvate [extracellular space] ⇌ Pyruvate [periplasm]. Pyruvate transport via diffusion (extracellular to periplasm), encoded by BCAAOG_00743 or BCAAOG_01344.
- Quinate [extracellular space] ⇌ Quinate [periplasm]. Quinate transport via diffusion (extracellular to periplasm), no gene assigned.
- D-Ribose [extracellular space] ⇌ D-Ribose [periplasm]. Ribose transport via diffusion (extracellular to periplasm), no gene assigned.
- Shikimate [extracellular space] ⇌ Shikimate [periplasm]. Shikimate transport via diffusion (extracellular to periplasm), no gene assigned.
- Sulfite [extracellular space] ⇌ Sulfite [periplasm]. Sulfite transport via diffusion (extracellular to periplasm), encoded by BCAAOG_00743 or BCAAOG_01344.
- Sulfate [extracellular space] ⇌ Sulfate [periplasm]. Sulfate transport via diffusion (extracellular to periplasm), encoded by BCAAOG_00743 or BCAAOG_01344.
- Spermidine [extracellular space] ⇌ Spermidine [periplasm]. Spermidine transport via diffusion (extracellular to periplasm), no gene assigned.
- Taurine [extracellular space] ⇌ Taurine [periplasm]. Taurine transport via diffusion (extracellular to periplasm), encoded by BCAAOG_00743 or BCAAOG_01344.
- Thiocyanate [extracellular space] ⇌ Thiocyanate [periplasm]. Thiocyanate transport via diffusion (extracellular to periplasm), no gene assigned.
- Thiosulfate [extracellular space] ⇌ Thiosulfate [periplasm]. Thiosulfate transport via diffusion (extracellular to periplasm), encoded by BCAAOG_00743 or BCAAOG_01344.
- Tetracycline [extracellular space] ⇌ Tetracycline [periplasm]. Tetracycline transport via diffusion (extracellular to periplasm), no gene assigned.
- Urea [extracellular space] ⇌ Urea [periplasm]. Urea transport via diffusion (extracellular to periplasm), no gene assigned.
- L-Valine [extracellular space] ⇌ L-Valine [periplasm]. L-valine transport via diffusion (extracellular to periplasm), encoded by BCAAOG_00743 or BCAAOG_01344.
- Xanthine [extracellular space] ⇌ Xanthine [periplasm]. Xanthine transport via diffusion (extracellular to periplasm), no gene assigned.
- Zinc [extracellular space] ⇌ Zinc [periplasm]. Zinc (Zn+2) transport via diffusion (extracellular to periplasm), encoded by BCAAOG_00743 or BCAAOG_01344.

Genes: BCAAOG_00743, BCAAOG_01344, BCAAOG_00447, BCAAOG_03437, BCAAOG_01487